# Metabolic pathways - Epinephelus lanceolatus (giant grouper) (part 13 of 14)
KEGG pathway ely01100
Organism: Epinephelus lanceolatus (giant grouper) (Eukaryotes > Animals > Fishes > other Teleostei)
Genes are placed on KEGG's reference pathway by orthology. The organism may not use every step.

Further reactions
* 1-(1-Alkenyl)-sn-glycero-3-phosphoethanolamine <=> sn-Glycero-3-phosphoethanolamine. 1-(1-Alkenyl)-sn-glycero-3-phosphoethanolamine + H2O <=> Aldehyde + sn-Glycero-3-phosphoethanolamine (R03415, EC 3.3.2.2). Catalysed by alkenylglycerophosphocholine hydrolase: tmem86a (117261766), tmem86b (117268781).
* N6,N6,N6-Trimethyl-L-lysine <=> (3S)-3-Hydroxy-N6,N6,N6-trimethyl-L-lysine. N6,N6,N6-Trimethyl-L-lysine + 2-Oxoglutarate + Oxygen <=> (3S)-3-Hydroxy-N6,N6,N6-trimethyl-L-lysine + Succinate + CO2 (R03451, EC 1.14.11.8). Catalysed by trimethyllysine dioxygenase: tmlhe (117263706).
* 1D-myo-Inositol 3,4,5,6-tetrakisphosphate <=> 1D-myo-Inositol 1,3,4,5,6-pentakisphosphate. ATP + 1D-myo-Inositol 3,4,5,6-tetrakisphosphate <=> ADP + 1D-myo-Inositol 1,3,4,5,6-pentakisphosphate (R03479, EC 2.7.1.134). Catalysed by inositol-1,3,4-trisphosphate 5/6-kinase / inositol-tetrakisphosphate 1-kinase: 117259817, itpk1b.
* Phylloquinone <=> Vitamin K1 epoxide. Phylloquinone + Oxidized dithiothreitol + H2O <=> Vitamin K1 epoxide + Dithiothreitol (R03511, EC 1.17.4.4). Catalysed by vitamin-K-epoxide reductase (warfarin-sensitive): vkorc1 (117246706), vkorc1l1 (117267407).
* Vitamin K1 epoxide <=> Phylloquinol. Gla protein + Vitamin K1 epoxide + H2O <=> Gla protein precursor + Phylloquinol + CO2 + Oxygen (R05144, EC 4.1.1.90). Catalysed by vitamin K-dependent gamma-carboxylase: ggcx (117269650).
* 2-Hydroxyglutarate <=> 2-Oxoglutarate. 2-Hydroxyglutarate + FAD <=> 2-Oxoglutarate + FADH2 (R03534, EC 1.1.99.2). Catalysed by 2-hydroxyglutarate dehydrogenase: l2hgdh (117267127).
* Carbamate <=> Carbamoyl phosphate. ATP + Carbamate <=> ADP + Carbamoyl phosphate (R01395, EC 6.3.5.5). Catalysed by carbamoyl-phosphate synthase / aspartate carbamoyltransferase / dihydroorotase: cad.
* L-Selenocysteine <=> L-Alanine + Hydrogen selenide. L-Selenocysteine + Reduced acceptor <=> Hydrogen selenide + L-Alanine + Acceptor (R03599, EC 4.4.1.16). Catalysed by selenocysteine lyase: scly (117254510).
* Hydrogen selenide <=> Selenophosphoric acid. ATP + Hydrogen selenide + H2O <=> AMP + Selenophosphoric acid + Orthophosphate (R03595, EC 2.7.9.3). Catalysed by selenide, water dikinase: sephs3 (117258474), sephs1 (117261624).
* Selenophosphoric acid <=> L-Selenocysteinyl-tRNA(Sec). O-Phosphoseryl-tRNA(Sec) + Selenophosphoric acid + H2O <=> L-Selenocysteinyl-tRNA(Sec) + 2 Orthophosphate (R08224, EC 2.9.1.2). Catalysed by O-phospho-L-seryl-tRNASec:L-selenocysteinyl-tRNA synthase: sepsecs (117246486).
* Linoleate <=> Phosphatidylcholine. Phosphatidylcholine + H2O <=> 1-Acyl-sn-glycero-3-phosphocholine + Linoleate (R07064, EC 3.1.1.4). Catalysed by secretory phospholipase A2: pla2g12b, pla2g12a, 117252739, 117252894, pla2g1b, 117255007, proca1, pla2g10, pla2g3, 117270055, 117270150; phospholipase B1, membrane-associated: 117270442; cytosolic phospholipase A2: pla2g4ab, 117268534; calcium-independent phospholipase A2: pla2g6; HRAS-like suppressor 3: 117266911.
* Glutaminyl-tRNA <=> L-Glutamine. ATP + L-Glutamine + tRNA(Gln) <=> AMP + Diphosphate + Glutaminyl-tRNA (R03652, EC 6.1.1.18). Catalysed by glutaminyl-tRNA synthetase: qars1 (117258806).
* L-Dopachrome <=> 5,6-Dihydroxyindole-2-carboxylate (R03673, EC 5.3.3.12). Catalysed by dopachrome tautomerase: dct (117251450).
* 5,6-Dihydroxyindole-2-carboxylate <=> 5,6-Indolequinone-2-carboxylic acid. 2 5,6-Dihydroxyindole-2-carboxylate + Oxygen <=> 2 5,6-Indolequinone-2-carboxylic acid + 2 H2O (R08965, EC 1.14.18.-). Catalysed by tyrosinase-related protein 1: tyrp1b (117255712), 117272632.
* 2-Dehydro-3-deoxy-L-fuconate <=> L-Fuconate. L-Fuconate <=> 2-Dehydro-3-deoxy-L-fuconate + H2O (R03688, EC 4.2.1.68). Catalysed by L-fuconate dehydratase: enosf1 (117264796).
* Aminoacetone <=> Methylglyoxal. Aminoacetone + H2O + Oxygen <=> Methylglyoxal + Ammonia + Hydrogen peroxide (R02529, EC 1.4.3.21, 1.4.3.4). Catalysed by monoamine oxidase: maoa, 117269978; primary-amine oxidase: 117268286, aoc2.
* Linoleoyl-CoA <=> gamma-Linolenoyl-CoA. Linoleoyl-CoA + 2 Ferrocytochrome b5 + Oxygen + 2 H+ <=> gamma-Linolenoyl-CoA + 2 Ferricytochrome b5 + 2 H2O (R03814, EC 1.14.19.3). Catalysed by acyl-CoA 6-desaturase (Delta-6 desaturase): fads2 (117262279).
* Phylloquinone <=> Phylloquinol. Phylloquinone + NADH + H+ <=> Phylloquinol + NAD+ (R03816, EC 1.6.5.2). Catalysed by NAD(P)H dehydrogenase (quinone): 117251609, nqo1.
* Tryparedoxin <=> Tryparedoxin disulfide. 2'-Deoxyribonucleoside diphosphate + Tryparedoxin disulfide + H2O <=> Ribonucleoside diphosphate + Tryparedoxin (R08363, EC 1.17.4.1). Catalysed by ribonucleoside-diphosphate reductase subunit M1: 117260284, 117262622; ribonucleoside-diphosphate reductase subunit M2: rrm2b, 117270443, 117270737.
* Protein lysine <=> Protein N6-methyl-L-lysine. Protein lysine + S-Adenosyl-L-methionine <=> Protein N6-methyl-L-lysine + S-Adenosyl-L-homocysteine (R03875, EC 2.1.1.354, 2.1.1.355, 2.1.1.356, 2.1.1.357, 2.1.1.359, 2.1.1.360, 2.1.1.361, 2.1.1.364, 2.1.1.367, 2.1.1.370, 2.1.1.371, 2.1.1.60). Catalysed by [histone H3]-lysine9 N-methyltransferase (ecotropic virus integration site 1 protein): mecom (117259822); [histone H3]-lysine4 N-trimethyltransferase ASH1L: ash1l (117263128), 117265713; [histone H3]-lysine4 N-trimethyltransferase MLL1: kmt2a (117260183); [histone H3]-lysine4 N-trimethyltransferase MLL2: kmt2d (117258597); [histone H3]-lysine4 N-trimethyltransferase MLL3: kmt2cb (117263913), 117264300; [histone H3]-lysine4 N-trimethyltransferase MLL5: kmt2e (117249611); [histone H3]-lysine9 N-trimethyltransferase SUV39H: 117258208; [histone H3]-lysine9 N-trimethyltransferase EHMT: ehmt1a (117252502), ehmt2 (117264216), ehmt1b (117269706); [histone H3]-lysine4 N-trimethyltransferase SETD1: setd1a (117268078), setd1ba (117269643); [histone H3]-lysine36 N-trimethyltransferase: setd2 (117265736); [histone H3]-lysine36 N-dimethyltransferase NSD2: nsd2 (117267279); [histone H3]-lysine4 N-dimethyltransferase / [histone H3]-lysine27 N-dimethyltransferase: nsd3 (117252663); [histone H3]-lysine4/36 N-trimethyltransferase SMYD: smyd1b (117252001), smyd3 (117256812), smyd2a (117258459), smyd1a (117270181), 117270702; [histone H3]-lysine79 N-trimethyltransferase: dot1l (117253533); [histone H4]-lysine20 N-methyltransferase SETD8: kmt5ab (117253040), kmt5aa (117269340); [histone H3]-lysine27 N-trimethyltransferase EZH2: ezh2 (117264665); [histone H3]-lysine4 N-methyltransferase: setd7 (117261475); [histone H3]-lysine9 N-trimethyltransferase PRDM2: prdm2b (117256851), prdm2a (117258367); [histone H3]-lysine36 N-dimethyltransferase SETMAR: setmar (117256668); [histone H3]-lysine4 N-trimethyltransferase MLL4: kmt2ba (117263326), kmt2bb (117266030); [histone H3]-lysine36 N-dimethyltransferase NSD1: nsd1a (117261036), nsd1b (117266280); [histone H3]-lysine27 N-trimethyltransferase EZH1: ezh1 (117268570); [histone H3]-lysine9 N-trimethyltransferase SETDB2: setdb2 (117250033); calmodulin-lysine N-methyltransferase: camkmt (117248145); [histone H4]-lysine20 N-methyltransferase PRDM6: prdm6 (117252541); [histone H3]-lysine4 N-trimethyltransferase PRDM7/9: prdm9 (117246641); [histone H3]-lysine9 N-methyltransferase: prdm16 (117266695).
* Protein N6-methyl-L-lysine <=> Protein N6,N6-dimethyl-L-lysine. S-Adenosyl-L-methionine + Protein N6-methyl-L-lysine <=> S-Adenosyl-L-homocysteine + Protein N6,N6-dimethyl-L-lysine (R04866, EC 2.1.1.354, 2.1.1.355, 2.1.1.356, 2.1.1.357, 2.1.1.359, 2.1.1.360, 2.1.1.362, 2.1.1.370, 2.1.1.371, 2.1.1.60). Catalysed by [histone H3]-lysine4 N-trimethyltransferase ASH1L: ash1l, 117265713; [histone H3]-lysine4 N-trimethyltransferase MLL1: kmt2a; [histone H3]-lysine4 N-trimethyltransferase MLL2: kmt2d; [histone H3]-lysine4 N-trimethyltransferase MLL3: kmt2cb, 117264300; [histone H3]-lysine4 N-trimethyltransferase MLL5: kmt2e; [histone H3]-lysine9 N-trimethyltransferase SUV39H: 117258208; [histone H3]-lysine9 N-trimethyltransferase EHMT: ehmt1a, ehmt2, ehmt1b; [histone H3]-lysine4 N-trimethyltransferase SETD1: setd1a, setd1ba; [histone H3]-lysine36 N-trimethyltransferase: setd2; [histone H3]-lysine36 N-dimethyltransferase NSD2: nsd2; [histone H3]-lysine4 N-dimethyltransferase / [histone H3]-lysine27 N-dimethyltransferase: nsd3; [histone H3]-lysine4/36 N-trimethyltransferase SMYD: smyd1b, smyd3, smyd2a, smyd1a, 117270702; [histone H3]-lysine79 N-trimethyltransferase: dot1l; [histone H4]-N-methyl-L-lysine20 N-methyltransferase: kmt5b (117254537); [histone H3]-lysine27 N-trimethyltransferase EZH2: ezh2; [histone H3]-lysine9 N-trimethyltransferase PRDM2: prdm2b, prdm2a; [histone H3]-lysine36 N-dimethyltransferase SETMAR: setmar; [histone H3]-lysine4 N-trimethyltransferase MLL4: kmt2ba, kmt2bb; [histone H3]-lysine36 N-dimethyltransferase NSD1: nsd1a, nsd1b; [histone H3]-lysine27 N-trimethyltransferase EZH1: ezh1; [histone H3]-lysine9 N-trimethyltransferase SETDB2: setdb2; calmodulin-lysine N-methyltransferase: camkmt; [histone H3]-lysine4 N-trimethyltransferase PRDM7/9: prdm9.
* Protein N6,N6-dimethyl-L-lysine <=> Protein N6,N6,N6-trimethyl-L-lysine. S-Adenosyl-L-methionine + Protein N6,N6-dimethyl-L-lysine <=> S-Adenosyl-L-homocysteine + Protein N6,N6,N6-trimethyl-L-lysine (R04867, EC 2.1.1.354, 2.1.1.355, 2.1.1.356, 2.1.1.359, 2.1.1.360, 2.1.1.366, 2.1.1.60). Catalysed by [histone H3]-lysine4 N-trimethyltransferase ASH1L: ash1l, 117265713; [histone H3]-lysine4 N-trimethyltransferase MLL1: kmt2a; [histone H3]-lysine4 N-trimethyltransferase MLL2: kmt2d; [histone H3]-lysine4 N-trimethyltransferase MLL3: kmt2cb, 117264300; [histone H3]-lysine4 N-trimethyltransferase MLL5: kmt2e; [histone H3]-lysine9 N-trimethyltransferase SUV39H: 117258208; [histone H3]-lysine9 N-trimethyltransferase EHMT: ehmt1a, ehmt2, ehmt1b; [histone H3]-N6,N6-dimethyl-lysine9 N-methyltransferase: setdb1b (117266438); [histone H3]-lysine4 N-trimethyltransferase SETD1: setd1a, setd1ba; [histone H3]-lysine36 N-trimethyltransferase: setd2; [histone H3]-lysine36 N-dimethyltransferase NSD2: nsd2; [histone H3]-lysine4 N-dimethyltransferase / [histone H3]-lysine27 N-dimethyltransferase: nsd3; [histone H3]-lysine4/36 N-trimethyltransferase SMYD: smyd1b, smyd3, smyd2a, smyd1a, 117270702; [histone H3]-lysine79 N-trimethyltransferase: dot1l; [histone H3]-lysine27 N-trimethyltransferase EZH2: ezh2; [histone H3]-lysine9 N-trimethyltransferase PRDM2: prdm2b, prdm2a; [histone H3]-lysine4 N-trimethyltransferase MLL4: kmt2ba, kmt2bb; [histone H3]-lysine36 N-dimethyltransferase NSD1: nsd1a, nsd1b; [histone H3]-lysine27 N-trimethyltransferase EZH1: ezh1; [histone H3]-lysine9 N-trimethyltransferase SETDB2: setdb2; calmodulin-lysine N-methyltransferase: camkmt; [histone H3]-lysine4 N-trimethyltransferase PRDM7/9: prdm9.
* Glutaminyl-tRNA <=> L-Glutamyl-tRNA(Gln). Glutaminyl-tRNA + L-Glutamate + Orthophosphate + ADP <=> L-Glutamyl-tRNA(Gln) + L-Glutamine + ATP + H2O (R03905, EC 6.3.5.7). Catalysed by aspartyl-tRNA(Asn)/glutamyl-tRNA(Gln) amidotransferase subunit A: qrsl1 (117267404); aspartyl-tRNA(Asn)/glutamyl-tRNA(Gln) amidotransferase subunit B: gatb (117255951); aspartyl-tRNA(Asn)/glutamyl-tRNA(Gln) amidotransferase subunit C: gatc (117252306).
* Chondroitin <=> Dermatan (R04104, EC 5.1.3.19). Catalysed by chondroitin-glucuronate 5-epimerase: dselb (117264882), dse (117271087).
* 3-Hydroxyisovaleryl-CoA <=> 3-Methylcrotonyl-CoA. 3-Hydroxyisovaleryl-CoA <=> 3-Methylcrotonyl-CoA + H2O (R04137, EC 4.2.1.17). Catalysed by enoyl-CoA hydratase: echs1; enoyl-CoA hydratase / 3-hydroxyacyl-CoA dehydrogenase / 3,2-trans-enoyl-CoA isomerase: ehhadh; enoyl-CoA hydratase / long-chain 3-hydroxyacyl-CoA dehydrogenase: hadhab, hadhaa.
* 2-Acyl-1-alkyl-sn-glycero-3-phosphate <=> 1-Alkyl-2-acylglycerol. 2-Acyl-1-alkyl-sn-glycero-3-phosphate + H2O <=> 1-Alkyl-2-acylglycerol + Orthophosphate (R04162, EC 3.1.3.4). Catalysed by phospholipid phosphatase: 117251873, plpp2b, plpp3, 117255053, plpp2a, ppap2d, plpp1a, 117272018.
* Globoside <=> alpha-D-Galactosyl-(1->4)-beta-D-galactosyl-(1->4)-beta-D-glucosyl-(1<->1)-ceramide. alpha-D-Galactosyl-(1->4)-beta-D-galactosyl-(1->4)-beta-D-glucosyl-(1<->1)-ceramide + N-Acetyl-D-galactosamine <=> Globoside + H2O (R04184, EC 3.2.1.52). Catalysed by hexosaminidase: hexa, hexb.
* alpha-D-Galactosyl-(1->4)-beta-D-galactosyl-(1->4)-beta-D-glucosyl-(1<->1)-ceramide <=> Lactosylceramide. alpha-D-Galactosyl-(1->4)-beta-D-galactosyl-(1->4)-beta-D-glucosyl-(1<->1)-ceramide + H2O <=> D-Galactose + Lactosylceramide (R03618, EC 3.2.1.22). Catalysed by alpha-galactosidase: gla.
* (2S,3S)-3-Hydroxy-2-methylbutanoyl-CoA <=> 2-Methylacetoacetyl-CoA. (2S,3S)-3-Hydroxy-2-methylbutanoyl-CoA + NAD+ <=> 2-Methylacetoacetyl-CoA + NADH + H+ (R04203, EC 1.1.1.178, 1.1.1.35). Catalysed by 3-hydroxyacyl-CoA dehydrogenase: hadh, 117264646, 117264647; enoyl-CoA hydratase / 3-hydroxyacyl-CoA dehydrogenase / 3,2-trans-enoyl-CoA isomerase: ehhadh; 3-hydroxyacyl-CoA dehydrogenase / 3-hydroxy-2-methylbutyryl-CoA dehydrogenase: hsd17b10 (117258246).
* (2S,3S)-3-Hydroxy-2-methylbutanoyl-CoA <=> 2-Methylbut-2-enoyl-CoA. (2S,3S)-3-Hydroxy-2-methylbutanoyl-CoA <=> 2-Methylbut-2-enoyl-CoA + H2O (R04204, EC 4.2.1.17). Catalysed by enoyl-CoA hydratase: echs1; enoyl-CoA hydratase / 3-hydroxyacyl-CoA dehydrogenase / 3,2-trans-enoyl-CoA isomerase: ehhadh; enoyl-CoA hydratase / long-chain 3-hydroxyacyl-CoA dehydrogenase: hadhab, hadhaa.
* 2-Methylbut-2-enoyl-CoA <=> (S)-2-Methylbutanoyl-CoA. (S)-2-Methylbutanoyl-CoA + Acceptor <=> 2-Methylbut-2-enoyl-CoA + Reduced acceptor (R03172, EC 1.3.8.1, 1.3.8.5, 1.3.8.7). Catalysed by butyryl-CoA dehydrogenase: acads; acyl-CoA dehydrogenase: acadm; short-chain 2-methylacyl-CoA dehydrogenase: acadsb.
* 2-Aminoethylphosphonate <=> CMP-2-aminoethylphosphonate. CTP + 2-Aminoethylphosphonate <=> Diphosphate + CMP-2-aminoethylphosphonate (R04247, EC 2.7.7.14). Catalysed by ethanolamine-phosphate cytidylyltransferase: pcyt2, 117269046.
* CMP-2-aminoethylphosphonate <=> Diacylglyceryl-2-aminoethylphosphonate. CMP-2-aminoethylphosphonate + 1,2-Diacyl-sn-glycerol <=> CMP + Diacylglyceryl-2-aminoethylphosphonate (R04920, EC 2.7.8.1). Catalysed by ethanolaminephosphotransferase: selenoi; choline/ethanolamine phosphotransferase: cept1b.
* trans-3-Hydroxy-L-proline <=> 1-Pyrroline-2-carboxylate. trans-3-Hydroxy-L-proline <=> 1-Pyrroline-2-carboxylate + H2O (R04374, EC 4.2.1.77). Catalysed by trans-L-3-hydroxyproline dehydratase: l3hypdh (117270369).
* 1-(1-Alkenyl)-sn-glycero-3-phosphoethanolamine <=> O-1-Alk-1-enyl-2-acyl-sn-glycero-3-phosphoethanolamine. Acyl-CoA + 1-(1-Alkenyl)-sn-glycero-3-phosphoethanolamine <=> CoA + O-1-Alk-1-enyl-2-acyl-sn-glycero-3-phosphoethanolamine (R04413, EC 2.3.1.121). Catalysed by lysophospholipid acyltransferase: lpcat4.
* O-1-Alk-1-enyl-2-acyl-sn-glycero-3-phosphoethanolamine <=> 1-Alkyl-2-acylglycerophosphoethanolamine. 1-Alkyl-2-acylglycerophosphoethanolamine + 2 Ferrocytochrome b5 + Oxygen + 2 H+ <=> O-1-Alk-1-enyl-2-acyl-sn-glycero-3-phosphoethanolamine + 2 Ferricytochrome b5 + 2 H2O (R04571, EC 1.14.19.77). Catalysed by plasmanylethanolamine desaturase: peds1b (117258150), peds1a (117262447).
* O-1-Alk-1-enyl-2-acyl-sn-glycero-3-phosphoethanolamine <=> 1-Alkenyl-2-acylglycerol. O-1-Alk-1-enyl-2-acyl-sn-glycero-3-phosphoethanolamine + CMP <=> 1-Alkenyl-2-acylglycerol + CDP-ethanolamine (R07384, EC 2.7.8.1). Catalysed by ethanolaminephosphotransferase: selenoi; choline/ethanolamine phosphotransferase: cept1b.
* O-1-Alk-1-enyl-2-acyl-sn-glycero-3-phosphoethanolamine <=> 2-Acyl-1-(1-alkenyl)-sn-glycero-3-phosphate. O-1-Alk-1-enyl-2-acyl-sn-glycero-3-phosphoethanolamine + H2O <=> 2-Acyl-1-(1-alkenyl)-sn-glycero-3-phosphate + Ethanolamine (R07385, EC 3.1.4.4). Catalysed by phospholipase D1/2: pld1b, pld1a, pld2; phospholipase D3/4: pld3, pld7, pld4.
* Phosphatidylinositol-3,4,5-trisphosphate <=> 1-Phosphatidyl-D-myo-inositol 4,5-bisphosphate. Phosphatidylinositol-3,4,5-trisphosphate + H2O <=> 1-Phosphatidyl-D-myo-inositol 4,5-bisphosphate + Orthophosphate (R04513, EC 3.1.3.67). Catalysed by phosphatidylinositol-3,4,5-trisphosphate 3-phosphatase and dual-specificity protein phosphatase PTEN: ptenb, 117248395.
* Phosphatidylinositol-3,4,5-trisphosphate <=> 1-Phosphatidyl-D-myo-inositol 4,5-bisphosphate. ATP + 1-Phosphatidyl-D-myo-inositol 4,5-bisphosphate <=> ADP + Phosphatidylinositol-3,4,5-trisphosphate (R04545, EC 2.7.1.153). Catalysed by phosphatidylinositol-4,5-bisphosphate 3-kinase catalytic subunit alpha/beta/delta: pik3ca (117253448), pik3cd (117258562), pik3cb (117259836), 117271943; phosphatidylinositol-4,5-bisphosphate 3-kinase catalytic subunit gamma: pik3cg (117249572), si:rp71-17i16.5 (117258808).
* D-Galactosyl-N-acetyl-D-galactosaminyl-(N-acetylneuraminyl)-D-galactosyl-D-glucosylceramide <=> N-Acetyl-D-galactosaminyl-(N-acetylneuraminyl)-D-galactosyl-D-glucosylceramide. D-Galactosyl-N-acetyl-D-galactosaminyl-(N-acetylneuraminyl)-D-galactosyl-D-glucosylceramide + H2O <=> N-Acetyl-D-galactosaminyl-(N-acetylneuraminyl)-D-galactosyl-D-glucosylceramide + D-Galactose (R04633, EC 3.2.1.23). Catalysed by beta-galactosidase: glb1.
* N-Acetyl-D-galactosaminyl-(N-acetylneuraminyl)-D-galactosyl-D-glucosylceramide <=> GM3. N-Acetyl-D-galactosaminyl-(N-acetylneuraminyl)-D-galactosyl-D-glucosylceramide + H2O <=> GM3 + N-Acetyl-D-galactosamine (R04586, EC 3.2.1.52). Catalysed by hexosaminidase: hexa, hexb.
* GM3 <=> Lactosylceramide. Lactosylceramide + N-Acetylneuraminate <=> GM3 + H2O (R03491, EC 3.2.1.18). Catalysed by sialidase-2/3/4: 117255870, neu4.
* 17alpha,21-Dihydroxy-5beta-pregnane-3,11,20-trione <=> Cortisone. 17alpha,21-Dihydroxy-5beta-pregnane-3,11,20-trione + NADP+ <=> Cortisone + NADPH + H+ (R02893, EC 1.3.1.3). Catalysed by 3-oxo-5-beta-steroid 4-dehydrogenase: 117248912, 117262373.
* Dihydrocortisol <=> Cortisol. Dihydrocortisol + NADP+ <=> Cortisol + NADPH + H+ (R02841, EC 1.3.1.3). Catalysed by 3-oxo-5-beta-steroid 4-dehydrogenase: 117248912, 117262373.
* 21-Deoxycortisol <=> 11beta-Hydroxyprogesterone. 21-Deoxycortisol + [Oxidized NADPH---hemoprotein reductase] + H2O <=> 11beta-Hydroxyprogesterone + [Reduced NADPH---hemoprotein reductase] + Oxygen (R04852, EC 1.14.14.19). Catalysed by steroid 17alpha-monooxygenase / 17alpha-hydroxyprogesterone deacetylase: cyp17a1, cyp17a2.
* 5-Hydroxyindoleacetaldehyde <=> 5-Hydroxyindoleacetate. 5-Hydroxyindoleacetaldehyde + NAD+ + H2O <=> 5-Hydroxyindoleacetate + H+ + NADH (R04903, EC 1.2.1.3). Catalysed by aldehyde dehydrogenase (NAD+): aldh3a2b, aldh3a2a, 117260182, 117264679, aldh16a1; aldehyde dehydrogenase family 9 member A1: 117254436, 117254503, aldh9a1b; aldehyde dehydrogenase family 7 member A1: aldh7a1.
* 5-Hydroxyindoleacetaldehyde <=> 5-Hydroxyindoleacetate. 5-Hydroxyindoleacetaldehyde + Oxygen + H2O <=> 5-Hydroxyindoleacetate + Hydrogen peroxide (R04904, EC 1.2.3.1). Catalysed by aldehyde oxidase: aox6.
* 5-Hydroxykynurenamine <=> 4,6-Dihydroxyquinoline. 5-Hydroxykynurenamine + H2O + Oxygen <=> 4,6-Dihydroxyquinoline + Ammonia + Hydrogen peroxide + H2O (R04908, EC 1.4.3.4). Catalysed by monoamine oxidase: maoa, 117269978.
* 5-Hydroxykynurenamine <=> 5-Hydroxykynurenine. 5-Hydroxykynurenamine + CO2 <=> 5-Hydroxykynurenine (R04909, EC 4.1.1.28). Catalysed by aromatic-L-amino-acid/L-tryptophan decarboxylase: ddc.
* Se-Methyl-L-selenocysteine <=> Methaneselenol. Se-Methyl-L-selenocysteine + H2O <=> Pyruvate + Ammonia + Methaneselenol (R09366, EC 4.4.1.1, 4.4.1.13). Catalysed by kynurenine---oxoglutarate transaminase / cysteine-S-conjugate beta-lyase / glutamine---phenylpyruvate transaminase: 117254487, 117269920, 117269974; cystathionine gamma-lyase: cth.
* L-Selenocystathionine <=> Selenohomocysteine. L-Selenocystathionine + H2O <=> Selenohomocysteine + Ammonia + Pyruvate (R04941, EC 4.4.1.13). Catalysed by kynurenine---oxoglutarate transaminase / cysteine-S-conjugate beta-lyase / glutamine---phenylpyruvate transaminase: 117254487, 117269920, 117269974.
* Selenohomocysteine <=> L-Selenomethionine. Selenohomocysteine + 5-Methyltetrahydropteroyltri-L-glutamate <=> L-Selenomethionine + Tetrahydropteroyltri-L-glutamate (R09365, EC 2.1.1.13). Catalysed by 5-methyltetrahydrofolate--homocysteine methyltransferase: mtr.
* L-Selenomethionine <=> Methaneselenol. L-Selenomethionine + H2O <=> Methaneselenol + Ammonia + 2-Oxobutanoate (R04770, EC 4.4.1.1). Catalysed by cystathionine gamma-lyase: cth.
* L-Selenomethionine <=> Selenomethionyl-tRNA(Met). ATP + L-Selenomethionine + tRNA(Met) <=> AMP + Diphosphate + Selenomethionyl-tRNA(Met) (R04773, EC 6.1.1.10). Catalysed by methionyl-tRNA synthetase: mars1 (117256985), mars2 (117260685), 117260743.
* D-Urobilinogen <=> Bilirubin beta-diglucuronide. Bilirubin beta-diglucuronide + 2 H2O + 3 Reduced acceptor <=> D-Urobilinogen + 2 D-Glucuronate + 3 Acceptor (R04979, EC 3.2.1.31). Catalysed by beta-glucuronidase: gusb.
* GA1 <=> GA2. GA1 + H2O <=> GA2 + D-Galactose (R05112, EC 3.2.1.23). Catalysed by beta-galactosidase: glb1.
* GA2 <=> Lactosylceramide. GA2 + H2O <=> Lactosylceramide + N-Acetyl-D-galactosamine (R03492, EC 3.2.1.52). Catalysed by hexosaminidase: hexa, hexb.
* trans-3-Chloroacrylic acid <=> trans-3-Chloroallyl aldehyde. trans-3-Chloroallyl aldehyde + H2O <=> trans-3-Chloroacrylic acid + 2 H+ (R05237, EC 1.2.1.3). Catalysed by aldehyde dehydrogenase (NAD+): aldh3a2b, aldh3a2a, 117260182, 117264679, aldh16a1.
* trans-3-Chloroallyl aldehyde <=> trans-3-Chloro-2-propene-1-ol. trans-3-Chloro-2-propene-1-ol + NAD+ <=> trans-3-Chloroallyl aldehyde + NADH + H+ (R05233, EC 1.1.1.1). Catalysed by S-(hydroxymethyl)glutathione dehydrogenase / alcohol dehydrogenase: 117250600, 117260478, 117261005, 117266820, 117266984, 117266985, 117266986, 117267274, 117267546.
* cis-3-Chloroacrylic acid <=> cis-3-Chloroallyl aldehyde. cis-3-Chloroallyl aldehyde + H2O <=> cis-3-Chloroacrylic acid + 2 H+ (R05238, EC 1.2.1.3). Catalysed by aldehyde dehydrogenase (NAD+): aldh3a2b, aldh3a2a, 117260182, 117264679, aldh16a1.
* cis-3-Chloroallyl aldehyde <=> cis-3-Chloro-2-propene-1-ol. cis-3-Chloro-2-propene-1-ol + NAD+ <=> cis-3-Chloroallyl aldehyde + NADH + H+ (R05234, EC 1.1.1.1). Catalysed by S-(hydroxymethyl)glutathione dehydrogenase / alcohol dehydrogenase: 117250600, 117260478, 117261005, 117266820, 117266984, 117266985, 117266986, 117267274, 117267546.
* Chloroacetic acid <=> Chloroacetaldehyde. Chloroacetaldehyde + NAD+ + H2O <=> Chloroacetic acid + NADH + H+ (R05286, EC 1.2.1.3). Catalysed by aldehyde dehydrogenase (NAD+): aldh3a2b, aldh3a2a, 117260182, 117264679, aldh16a1.
* cis-2-Chloro-4-carboxymethylenebut-2-en-1,4-olide <=> 2-Chloromaleylacetate. cis-2-Chloro-4-carboxymethylenebut-2-en-1,4-olide + H2O <=> 2-Chloromaleylacetate (R05511, EC 3.1.1.45). Catalysed by carboxymethylenebutenolidase: cmbl.
* Reduced riboflavin <=> Riboflavin. Reduced riboflavin + NADP+ <=> Riboflavin + NADPH + H+ (R05707, EC 1.5.1.30). Catalysed by biliverdin reductase / flavin reductase: blvrb.
* 1-Phosphatidyl-1D-myo-inositol 3,5-bisphosphate <=> 1-Phosphatidyl-1D-myo-inositol 3-phosphate. ATP + 1-Phosphatidyl-1D-myo-inositol 3-phosphate <=> ADP + 1-Phosphatidyl-1D-myo-inositol 3,5-bisphosphate (R05802, EC 2.7.1.150). Catalysed by 1-phosphatidylinositol-3-phosphate 5-kinase: pikfyve (117251327).
* GT1aalpha <=> GD1a. CMP-N-acetylneuraminate + GD1a <=> CMP + GT1aalpha (R05945). Catalysed by N-acetylgalactosaminide alpha-2,6-sialyltransferase (sialyltransferase 7F): st6galnac6 (117269788).
* GQ1balpha <=> GT1b. CMP-N-acetylneuraminate + GT1b <=> CMP + GQ1balpha (R05951). Catalysed by N-acetylgalactosaminide alpha-2,6-sialyltransferase (sialyltransferase 7F): st6galnac6.
* GD1a <=> GM1b. CMP-N-acetylneuraminate + GM1b <=> CMP + GD1a (R05959, EC 2.4.3.7). Catalysed by N-acetylgalactosaminide alpha-2,6-sialyltransferase (sialyltransferase 7C): st6galnac3; N-acetylgalactosaminide alpha-2,6-sialyltransferase (sialyltransferase 7D): st6galnac4; N-acetylgalactosaminide alpha-2,6-sialyltransferase (sialyltransferase 7E): st6galnac5b (117253667), st6galnac5a (117272386); N-acetylgalactosaminide alpha-2,6-sialyltransferase (sialyltransferase 7F): st6galnac6.
* Forssman antigen <=> Globoside. H2O + Forssman antigen <=> N-Acetyl-D-galactosamine + Globoside (R05966, EC 3.2.1.49). Catalysed by alpha-N-acetylgalactosaminidase: naga (117271065).
* Sialyl-3-paragloboside <=> IV3NeuAc,III3Fuc-nLc4Cer. GDP-L-fucose + Sialyl-3-paragloboside <=> GDP + IV3NeuAc,III3Fuc-nLc4Cer (R06075, EC 2.4.1.-). Catalysed by galactoside alpha-1,3-fucosyltransferase 4: 117259552.
* 20-HETE <=> Arachidonate. Arachidonate + [Reduced NADPH---hemoprotein reductase] + Oxygen <=> 20-HETE + [Oxidized NADPH---hemoprotein reductase] + H2O (R07041, EC 1.14.14.80). Catalysed by long-chain fatty acid omega-monooxygenase: cyp2u1 (117255834).
* 11H-14,15-EETA <=> 15(S)-HPETE. 15(S)-HPETE <=> 11H-14,15-EETA (R07043, EC 1.14.14.1). Catalysed by cytochrome P450 family 2 subfamily J: 117253502.
* 15(S)-HPETE <=> Arachidonate. Arachidonate + Oxygen <=> 15(S)-HPETE (R01593, EC 1.13.11.33). Catalysed by arachidonate 15-lipoxygenase (second type) / 8-lipoxygenase (S-type): 117254602, 117254937.
* 15(S)-HPETE <=> (15S)-15-Hydroxy-5,8,11-cis-13-trans-eicosatetraenoate. 2 Glutathione + 15(S)-HPETE <=> Glutathione disulfide + (15S)-15-Hydroxy-5,8,11-cis-13-trans-eicosatetraenoate + H2O (R07035, EC 1.11.1.12). Catalysed by phospholipid-hydroperoxide glutathione peroxidase: gpx4a, 117272200.
* 15(S)-HPETE <=> 15H-11,12-EETA (R07042, EC 1.14.14.1). Catalysed by cytochrome P450 family 2 subfamily J: 117253502.
* 15H-11,12-EETA <=> 11,12,15-THETA. 15H-11,12-EETA + H2O <=> 11,12,15-THETA (R07044, EC 1.14.14.1). Catalysed by cytochrome P450 family 2 subfamily J: 117253502.
* 11H-14,15-EETA <=> 11,14,15-THETA. 11H-14,15-EETA + H2O <=> 11,14,15-THETA (R07045, EC 1.14.14.1). Catalysed by cytochrome P450 family 2 subfamily J: 117253502.
* 19(S)-HETE <=> Arachidonate. Arachidonate + [Reduced NADPH---hemoprotein reductase] + Oxygen <=> 19(S)-HETE + [Oxidized NADPH---hemoprotein reductase] + H2O (R07046, EC 1.14.14.1, 1.14.14.80). Catalysed by cytochrome P450 family 2 subfamily J: 117253502; long-chain fatty acid omega-monooxygenase: cyp2u1.
* 9(10)-EpOME <=> Linoleate. Linoleate + Oxygen + NADPH + H+ <=> 9(10)-EpOME + NADP+ + H2O (R07055, EC 1.14.14.1). Catalysed by cytochrome P450 family 2 subfamily J: 117253502; cytochrome P450 family 3 subfamily A: 117248526, 117248527, 117248593, 117254556, 117254557, 117258895.
* 12(13)-EpOME <=> Linoleate. Linoleate + Oxygen + NADPH + H+ <=> 12(13)-EpOME + NADP+ + H2O (R07056, EC 1.14.14.1). Catalysed by cytochrome P450 family 2 subfamily J: 117253502; cytochrome P450 family 3 subfamily A: 117248526, 117248527, 117248593, 117254556, 117254557, 117258895.
* 1-(1-Alkenyl)-sn-glycero-3-phosphoethanolamine <=> O-1-Alk-1-enyl-2-acyl-sn-glycero-3-phosphoethanolamine. O-1-Alk-1-enyl-2-acyl-sn-glycero-3-phosphoethanolamine + H2O <=> 1-(1-Alkenyl)-sn-glycero-3-phosphoethanolamine + Carboxylate (R07379, EC 3.1.1.4). Catalysed by secretory phospholipase A2: pla2g12b, pla2g12a, 117252739, 117252894, pla2g1b, 117255007, proca1, pla2g10, pla2g3, 117270055, 117270150; phospholipase B1, membrane-associated: 117270442; cytosolic phospholipase A2: pla2g4ab, 117268534; calcium-independent phospholipase A2: pla2g6; HRAS-like suppressor 3: 117266911.
* 1-(1-Alkenyl)-sn-glycero-3-phosphoethanolamine <=> 1-(1-Alkenyl)-sn-glycerol. 1-(1-Alkenyl)-sn-glycero-3-phosphoethanolamine + H2O <=> 1-(1-Alkenyl)-sn-glycerol + Ethanolamine phosphate (R07380, EC 3.1.4.-). Catalysed by ectonucleotide pyrophosphatase/phosphodiesterase family member 6: enpp6 (117261507).
